SRR9220024.asm1 (Gibbons-Lab/2021_microbiome_course_data): PEP-dependent transporter
Organism: an organism or community that the file does not name
5 reactions and 17 genes.
The model file names no subsystems; reactions are grouped by the subsystem or pathway that their identifiers have in BiGG, VMH, KEGG or MetaCyc, so a group may be only a fragment of its pathway.

- Cellobiose [extracellular space] + 2 H+ [cytosol] + Phosphoenolpyruvate [cytosol] => Cellobiose 6 phosphate C12H21O14P [cytosol] + Pyruvate [cytosol]. CELLBpts_2, encoded by k141_15_250 or (k141_15_250 and k141_7_46) or (k141_17_40 and k141_17_41) or (k141_36_41 and k141_42_67) or (k141_36_21 and k141_36_40 and k141_36_42).
- Diacetylchitobiose [extracellular space] + Phosphoenolpyruvate [cytosol] => Diacetylchitobiose-6-phosphate [cytosol] + Pyruvate [cytosol]. DACHpts, encoded by k141_15_250 and k141_7_47.
- Alpha D-glucose [extracellular space] + Phosphoenolpyruvate [cytosol] => Alpha-D-glucose 6 phosphate [cytosol] + Pyruvate [cytosol]. GLCADpts, encoded by k141_15_295 and k141_6_123.
- Phosphoenolpyruvate [cytosol] + D-Sorbitol [extracellular space] => Pyruvate [cytosol] + D-Sorbitol 6-phosphate [cytosol]. D-sorbitol transport via PEP:Pyr PTS, encoded by k141_53_10 or k141_53_11 or (k141_20_18 and k141_20_19).
- Phosphoenolpyruvate [cytosol] + Tagatose [extracellular space] => Pyruvate [cytosol] + D-Tagatose 6-phosphate [cytosol]. TGTpts, encoded by k141_53_36.

Genes: k141_15_250, k141_7_46, k141_17_40, k141_17_41, k141_36_41, k141_42_67, k141_36_21, k141_36_40, k141_36_42, k141_7_47, k141_15_295, k141_6_123, k141_53_10, k141_53_11, k141_20_18, k141_20_19, k141_53_36